Citrate cycle (TCA cycle) in Ligilactobacillus ruminis
Subsystem of Lactobacillus ruminis strain DPC 6830 (Tjmoutinho/Lactobacillus), a genome-scale metabolic model of Ligilactobacillus ruminis. It holds 5 reactions and 3 genes.
The model file names no subsystems; reactions are grouped by the subsystem or pathway that their identifiers have in BiGG, VMH, KEGG or MetaCyc, so a group may be only a fragment of its pathway.

reaction | equation | compartment | EC | gene rule | PMID
rxn01387_c: Isocitrate:NADP+ oxidoreductase (decarboxylating) | NADP + Isocitrate <=> NADPH + H+ + Oxalosuccinate | cytosol | 1.1.1.42 | 1623_._11_._peg_._1898 | -
rxn00199_c: oxalosuccinate carboxy-lyase (2-oxoglutarate-forming) | H+ + Oxalosuccinate => CO2 + 2-Oxoglutarate | cytosol | 1.1.1.42, 4.1.1.- | 1623_._11_._peg_._1898 | -
rxn01388_c: isocitrate hydro-lyase (cis-aconitate-forming) | Isocitrate <=> H2O + cis-Aconitate | cytosol | 4.2.1.3 | 1623_._11_._peg_._1900 | -
rxn00974_c: citrate hydro-lyase (cis-aconitate-forming) | Citrate <=> H2O + cis-Aconitate | cytosol | 4.2.1.3, 4.2.1.4 | 1623_._11_._peg_._1900 | -
rxn00256_c: acetyl-CoA:oxaloacetate C-acetyltransferase (thioester-hydrolysing) | H2O + Acetyl-CoA + Oxaloacetate => CoA + H+ + Citrate | cytosol | 2.3.3.1, 2.3.3.16, 2.3.3.3 | 1623_._11_._peg_._1899 | -